Transport in an organism or community that the file does not name (part 23 of 70)
Subsystem of HepG2_ecModel_batch_MEM (SysBioChalmers/EnzymeConstrained_humanModels), a genome-scale metabolic model of an organism or community that the file does not name. It holds 16366 reactions and 2060 genes.
The model file names no subsystems; reactions are grouped by the subsystem or pathway that their identifiers have in BiGG, VMH, KEGG or MetaCyc, so a group may be only a fragment of its pathway.

- 4.90167e-08 prot_P30084 [extracellular] + pmet_HMR_3753 [mitochondria] → 3-hydroxyisobutyryl-CoA [mitochondria]. (No2), no gene assigned.
- 3-hydroxyisobutyryl-CoA [mitochondria] + H2O [mitochondria] + 3.1211e-06 prot_Q6NVY1 [extracellular] → 3-hydroxyisobutyrate [mitochondria] + CoA [mitochondria]. (No1), encoded by HIBCH.
- 4.90167e-08 prot_P30084 [extracellular] + pmet_HMR_3785 [mitochondria] → (S)-3-hydroxy-2-methylbutyryl-CoA [mitochondria]. (No2), no gene assigned.
- 4.90167e-08 prot_P30084 [extracellular] + pmet_HMR_3449 [mitochondria] → 3(S)-hydroxy-dihomo-gamma-linolenoyl-CoA [mitochondria]. (No2), no gene assigned.
- 4.90167e-08 prot_P30084 [extracellular] + pmet_HMR_3453 [mitochondria] → 3(S)-hydroxy-(6Z,9Z,12Z)-octadecatrienoyl-CoA [mitochondria]. (No2), no gene assigned.
- 4.90167e-08 prot_P30084 [extracellular] + pmet_HMR_1065 [cytosol] → 9,10-epoxy-(6Z,12Z)-octadecadienoic acid [cytosol] + acetyl-CoA [cytosol] + AMP [cytosol] + H2O2 [cytosol] + NADH [cytosol] + PPi [cytosol]. (No8), no gene assigned.
- 4.90167e-08 prot_P30084 [extracellular] + pmet_HMR_1067 [cytosol] → 5,6-epoxy-(8Z)-tetradecenoic acid [cytosol] + acetyl-CoA [cytosol] + AMP [cytosol] + H2O2 [cytosol] + NADH [cytosol] + PPi [cytosol]. (No8), no gene assigned.
- 4.90167e-08 prot_P30084 [extracellular] + pmet_HMR_1068 [cytosol] → 12,13-epoxy-(6Z,9Z)-octadecadienoic acid [cytosol] + acetyl-CoA [cytosol] + AMP [cytosol] + H2O2 [cytosol] + NADH [cytosol] + PPi [cytosol]. (No8), no gene assigned.
- 4.90167e-08 prot_P30084 [extracellular] + pmet_HMR_1070 [cytosol] → 8,9-epoxy-(5Z)-tetradecenoic acid [cytosol] + acetyl-CoA [cytosol] + AMP [cytosol] + H2O2 [cytosol] + NADH [cytosol] + PPi [cytosol]. (No8), no gene assigned.
- 4.90167e-08 prot_P30084 [extracellular] + pmet_HMR_1163 [mitochondria] → 3(S),12(R)-dihydroxy-5-oxo-eicosa-(8E,10E,14Z)-trienoyl-CoA [mitochondria]. (No2), no gene assigned.
- 4.90167e-08 prot_P30084 [extracellular] + pmet_HMR_1206 [mitochondria] → 3(S),12(S)-dihydroxy-5-oxo-eicosa-(8E,10E,14Z)-trienoyl-CoA [mitochondria]. (No2), no gene assigned.
- 4.90167e-08 prot_P30084 [extracellular] + pmet_HMR_1255 [mitochondria] → 20-CoA-20-oxo-18r-hydroxy-LTB4 [mitochondria]. (No2), no gene assigned.
- 4.90167e-08 prot_P30084 [extracellular] + pmet_HMR_1272 [mitochondria] → 3(S),5(S),12(R)-trihydroxy-eicosa-8-trans-6,14-cis-trienoyl-CoA [mitochondria]. (No2), no gene assigned.
- 4.90167e-08 prot_P30084 [extracellular] + pmet_HMR_3108 [mitochondria] → 3-hydroxydocosanoyl-CoA [mitochondria]. (No2), no gene assigned.
- 4.90167e-08 prot_P30084 [extracellular] + pmet_HMR_3112 [mitochondria] → 3-hydroxyeicosanoyl-CoA [mitochondria]. (No2), no gene assigned.
- 4.90167e-08 prot_P30084 [extracellular] + pmet_HMR_3116 [mitochondria] → 3-hydroxyoctadecanoyl-CoA [mitochondria]. (No2), no gene assigned.
- 4.90167e-08 prot_P30084 [extracellular] + pmet_HMR_3122 [mitochondria] → (S)-3-hydroxyhexadecanoyl-CoA [mitochondria]. (No2), no gene assigned.
- 4.90167e-08 prot_P30084 [extracellular] + pmet_HMR_3129 [mitochondria] → (S)-3-hydroxytetradecanoyl-CoA [mitochondria]. (No2), no gene assigned.
- 4.90167e-08 prot_P30084 [extracellular] + pmet_HMR_3136 [mitochondria] → (S)-3-hydroxydodecanoyl-CoA [mitochondria]. (No2), no gene assigned.
- 4.90167e-08 prot_P30084 [extracellular] + pmet_HMR_3143 [mitochondria] → (S)-hydroxydecanoyl-CoA [mitochondria]. (No2), no gene assigned.
- 4.90167e-08 prot_P30084 [extracellular] + pmet_HMR_3150 [mitochondria] → (S)-hydroxyoctanoyl-CoA [mitochondria]. (No2), no gene assigned.
- 4.90167e-08 prot_P30084 [extracellular] + pmet_HMR_3157 [mitochondria] → (S)-hydroxyhexanoyl-CoA [mitochondria]. (No2), no gene assigned.
- 4.90167e-08 prot_P30084 [extracellular] + pmet_HMR_3398 [mitochondria] → 7 acetyl-CoA [mitochondria] + 5 FADH2 [mitochondria] + 6 H+ [mitochondria] + 6 NADH [mitochondria]. (No6), no gene assigned.
- 4.90167e-08 prot_P30084 [extracellular] + pmet_HMR_3406 [mitochondria] → 9 acetyl-CoA [mitochondria] + 7 FADH2 [mitochondria] + 8 H+ [mitochondria] + 8 NADH [mitochondria]. (No6), no gene assigned.
- 4.90167e-08 prot_P30084 [extracellular] + pmet_HMR_3407 [mitochondria] → 9 acetyl-CoA [mitochondria] + 7 FADH2 [mitochondria] + 8 H+ [mitochondria] + 8 NADH [mitochondria]. (No6), no gene assigned.
- 4.90167e-08 prot_P30084 [extracellular] + pmet_HMR_3408 [mitochondria] → 9 acetyl-CoA [mitochondria] + 7 FADH2 [mitochondria] + 8 H+ [mitochondria] + 8 NADH [mitochondria]. (No6), no gene assigned.
- 4.90167e-08 prot_P30084 [extracellular] + pmet_HMR_3409 [mitochondria] → 9 acetyl-CoA [mitochondria] + 6 FADH2 [mitochondria] + 8 H+ [mitochondria] + 8 NADH [mitochondria]. (No6), no gene assigned.
- 4.90167e-08 prot_P30084 [extracellular] + pmet_HMR_3411 [mitochondria] → 10 acetyl-CoA [mitochondria] + 8 FADH2 [mitochondria] + 9 H+ [mitochondria] + 9 NADH [mitochondria]. (No6), no gene assigned.
- 4.90167e-08 prot_P30084 [extracellular] + pmet_HMR_3413 [mitochondria] → 10 acetyl-CoA [mitochondria] + 7 FADH2 [mitochondria] + 9 H+ [mitochondria] + 9 NADH [mitochondria]. (No6), no gene assigned.
- 4.90167e-08 prot_P30084 [extracellular] + pmet_HMR_3414 [mitochondria] → 10 acetyl-CoA [mitochondria] + 6 FADH2 [mitochondria] + 9 H+ [mitochondria] + 9 NADH [mitochondria]. (No6), no gene assigned.
- 4.90167e-08 prot_P30084 [extracellular] + pmet_HMR_3416 [mitochondria] → 11 acetyl-CoA [mitochondria] + 9 FADH2 [mitochondria] + 10 H+ [mitochondria] + 10 NADH [mitochondria]. (No6), no gene assigned.
- 4.90167e-08 prot_P30084 [extracellular] + pmet_HMR_3421 [mitochondria] → 11 acetyl-CoA [mitochondria] + 6 FADH2 [mitochondria] + 10 H+ [mitochondria] + 10 NADH [mitochondria]. (No6), no gene assigned.
- 4.90167e-08 prot_P30084 [extracellular] + pmet_HMR_3422 [mitochondria] → 11 acetyl-CoA [mitochondria] + 5 FADH2 [mitochondria] + 10 H+ [mitochondria] + 10 NADH [mitochondria]. (No6), no gene assigned.
- 4.90167e-08 prot_P30084 [extracellular] + pmet_HMR_3423 [mitochondria] → 10 acetyl-CoA [mitochondria] + 7 FADH2 [mitochondria] + 9 H+ [mitochondria] + 9 NADH [mitochondria]. (No6), no gene assigned.
- 4.90167e-08 prot_P30084 [extracellular] + pmet_HMR_3424 [mitochondria] → 11 acetyl-CoA [mitochondria] + 8 FADH2 [mitochondria] + 10 H+ [mitochondria] + 10 NADH [mitochondria]. (No6), no gene assigned.
- 4.90167e-08 prot_P30084 [extracellular] + pmet_HMR_3425 [mitochondria] → 11 acetyl-CoA [mitochondria] + 7 FADH2 [mitochondria] + 10 H+ [mitochondria] + 10 NADH [mitochondria]. (No6), no gene assigned.
- 4.90167e-08 prot_P30084 [extracellular] + pmet_HMR_3426 [mitochondria] → 9 acetyl-CoA [mitochondria] + 5 FADH2 [mitochondria] + 8 H+ [mitochondria] + 8 NADH [mitochondria]. (No6), no gene assigned.
- 4.90167e-08 prot_P30084 [extracellular] + pmet_HMR_9719 [mitochondria] → 9 acetyl-CoA [mitochondria] + 4 FADH2 [mitochondria] + 8 H+ [mitochondria] + 8 NADH [mitochondria]. (No6), no gene assigned.
- 4.90167e-08 prot_P30084 [extracellular] + pmet_HMR_3427 [mitochondria] → 10 acetyl-CoA [mitochondria] + 5 FADH2 [mitochondria] + 9 H+ [mitochondria] + 9 NADH [mitochondria]. (No6), no gene assigned.
- 4.90167e-08 prot_P30084 [extracellular] + pmet_HMR_3428 [mitochondria] → 10 acetyl-CoA [mitochondria] + 4 FADH2 [mitochondria] + 9 H+ [mitochondria] + 9 NADH [mitochondria]. (No6), no gene assigned.
- 4.90167e-08 prot_P30084 [extracellular] + pmet_HMR_3429 [mitochondria] → 11 acetyl-CoA [mitochondria] + 5 FADH2 [mitochondria] + 10 H+ [mitochondria] + 10 NADH [mitochondria]. (No6), no gene assigned.
- 4.90167e-08 prot_P30084 [extracellular] + pmet_HMR_3430 [mitochondria] → 11 acetyl-CoA [mitochondria] + 4 FADH2 [mitochondria] + 10 H+ [mitochondria] + 10 NADH [mitochondria]. (No6), no gene assigned.
- 4.90167e-08 prot_P30084 [extracellular] + pmet_HMR_3431 [mitochondria] → 10 acetyl-CoA [mitochondria] + 6 FADH2 [mitochondria] + 9 H+ [mitochondria] + 9 NADH [mitochondria]. (No6), no gene assigned.
- 4.90167e-08 prot_P30084 [extracellular] + pmet_HMR_3432 [mitochondria] → 11 acetyl-CoA [mitochondria] + 7 FADH2 [mitochondria] + 10 H+ [mitochondria] + 10 NADH [mitochondria]. (No6), no gene assigned.
- 4.90167e-08 prot_P30084 [extracellular] + pmet_HMR_3433 [mitochondria] → 11 acetyl-CoA [mitochondria] + 6 FADH2 [mitochondria] + 10 H+ [mitochondria] + 10 NADH [mitochondria]. (No6), no gene assigned.
- 4.90167e-08 prot_P30084 [extracellular] + pmet_HMR_3171 [mitochondria] → 3-hydroxyheneicosanoyl-CoA [mitochondria]. (No2), no gene assigned.
- 4.90167e-08 prot_P30084 [extracellular] + pmet_HMR_3175 [mitochondria] → 3-hydroxynonadecanoyl-CoA [mitochondria]. (No2), no gene assigned.
- 4.90167e-08 prot_P30084 [extracellular] + pmet_HMR_3179 [mitochondria] → 3-hydroxyheptadecanoyl-CoA [mitochondria]. (No2), no gene assigned.
- 4.90167e-08 prot_P30084 [extracellular] + pmet_HMR_3183 [mitochondria] → 3-hydroxypentadecanoyl-CoA [mitochondria]. (No2), no gene assigned.
- 22.2221 prot_pool [peroxisome] → prot_P30085 [extracellular]. draw_prot_P30085, encoded by CMPK1.
- ADP [cytosol] + UDP [cytosol] + 1.47754e-06 prot_P30085 [extracellular] → ATP [cytosol] + UMP [cytosol]. (No1), encoded by CMPK1.
- 2 UDP [cytosol] + 1.47754e-06 prot_P30085 [extracellular] → UMP [cytosol] + UTP [cytosol]. (No1), encoded by CMPK1.
- 2 UDP [nucleus] + 1.47754e-06 prot_P30085 [extracellular] → UMP [nucleus] + UTP [nucleus]. (No1), encoded by CMPK1.
- GDP [cytosol] + UDP [cytosol] + 7.30994e-06 prot_P30085 [extracellular] → GTP [cytosol] + UMP [cytosol]. (No1), encoded by CMPK1.
- GDP [nucleus] + UDP [nucleus] + 7.30994e-06 prot_P30085 [extracellular] → GTP [nucleus] + UMP [nucleus]. (No1), encoded by CMPK1.
- ADP [nucleus] + UDP [nucleus] + 1.47754e-06 prot_P30085 [extracellular] → ATP [nucleus] + UMP [nucleus]. (No1), encoded by CMPK1.
- CMP [cytosol] + GTP [cytosol] + 2.13675e-06 prot_P30085 [extracellular] → CDP [cytosol] + GDP [cytosol]. (reversible) (No1), encoded by CMPK1.
- ATP [cytosol] + CMP [cytosol] + 2.13675e-06 prot_P30085 [extracellular] → ADP [cytosol] + CDP [cytosol]. (reversible) (No1), encoded by CMPK1.
- ATP [nucleus] + CMP [nucleus] + 2.13675e-06 prot_P30085 [extracellular] → ADP [nucleus] + CDP [nucleus]. (reversible) (No1), encoded by CMPK1.
- CMP [nucleus] + GTP [nucleus] + 2.13675e-06 prot_P30085 [extracellular] → CDP [nucleus] + GDP [nucleus]. (reversible) (No1), encoded by CMPK1.
- 65.3081 prot_pool [peroxisome] → prot_P30153 [extracellular]. draw_prot_P30153, encoded by PPP2R1A.
- pmet_HMR_9578 [cytosol] + 2.86074e-07 prot_P30153 [extracellular] → [protein] [cytosol] + Pi [cytosol]. (No13), no gene assigned.
- 66.213 prot_pool [peroxisome] → prot_P30154 [extracellular]. draw_prot_P30154, encoded by PPP2R1B.
- pmet_HMR_9578 [cytosol] + 2.86074e-07 prot_P30154 [extracellular] → [protein] [cytosol] + Pi [cytosol]. (No30), no gene assigned.
- 71.597 prot_pool [peroxisome] → prot_P30291 [extracellular]. draw_prot_P30291, encoded by WEE1.
- pmet_HMR_9577 [cytosol] + 5.05051e-06 prot_P30291 [extracellular] → ADP [cytosol] + phosphoprotein [cytosol]. (No212), no gene assigned.
- 59.0863 prot_pool [peroxisome] → prot_P30304 [extracellular]. draw_prot_P30304, encoded by CDC25A.
- pmet_HMR_7618 [cytosol] + 1.07666e-06 prot_P30304 [extracellular] → L-tyrosine [cytosol] + Pi [cytosol]. (No46), no gene assigned.
- 64.9872 prot_pool [peroxisome] → prot_P30305 [extracellular]. draw_prot_P30305, encoded by CDC25B.
- pmet_HMR_7618 [cytosol] + 1.07666e-06 prot_P30305 [extracellular] → L-tyrosine [cytosol] + Pi [cytosol]. (No15), no gene assigned.
- 53.3642 prot_pool [peroxisome] → prot_P30307 [extracellular]. draw_prot_P30307, encoded by CDC25C.
- pmet_HMR_7618 [cytosol] + 1.07666e-06 prot_P30307 [extracellular] → L-tyrosine [cytosol] + Pi [cytosol]. (No44), no gene assigned.
- 50.0967 prot_pool [peroxisome] → prot_P30520 [extracellular]. draw_prot_P30520, encoded by ADSS.
- pmet_HMR_4042 [cytosol] + 5.05051e-05 prot_P30520 [extracellular] → adenylosuccinate [cytosol] + GDP [cytosol] + Pi [cytosol]. (No1), no gene assigned.
- 98.3351 prot_pool [peroxisome] → prot_P30530 [extracellular]. draw_prot_P30530, encoded by AXL.
- pmet_HMR_7617 [cytosol] + 5.05051e-06 prot_P30530 [extracellular] → tyrosine-phosphate [cytosol] + ADP [cytosol]. (No45), no gene assigned.
- 54.8889 prot_pool [peroxisome] → prot_P30566 [extracellular]. draw_prot_P30566, encoded by ADSL.
- pmet_HMR_4412 [cytosol] + 9.57854e-05 prot_P30566 [extracellular] → adenylosuccinate [cytosol]. (No2), no gene assigned.
- 9.57854e-05 prot_P30566 [extracellular] + pmet_HMR_4812 [cytosol] → SAICAR [cytosol]. (No2), no gene assigned.
- 0.000159642 prot_P30566 [extracellular] + pmet_HMR_4412_REV [cytosol] → AMP [cytosol] + fumarate [cytosol]. (reversible) (No2), no gene assigned.
- 3.11003e-06 prot_P30566 [extracellular] + pmet_HMR_4812_REV [cytosol] → AICAR [cytosol] + fumarate [cytosol]. (reversible) (No2), no gene assigned.
- 61.8298 prot_pool [peroxisome] → prot_P30613 [extracellular]. draw_prot_P30613, encoded by PKLR.
- pmet_HMR_4358 [cytosol] + 5.83567e-06 prot_P30613 [extracellular] → ATP [cytosol] + pyruvate [cytosol]. (No3), no gene assigned.
- 2.35007e-07 prot_P30613 [extracellular] + pmet_HMR_4193 [cytosol] → CTP [cytosol] + pyruvate [cytosol]. (No2), no gene assigned.
- 2.52525e-06 prot_P30613 [extracellular] + pmet_HMR_4171 [cytosol] → GTP [cytosol] + pyruvate [cytosol]. (No2), no gene assigned.
- 2.35007e-07 prot_P30613 [extracellular] + pmet_HMR_4421 [cytosol] → dATP [cytosol] + pyruvate [cytosol]. (No2), no gene assigned.
- 2.35007e-07 prot_P30613 [extracellular] + pmet_HMR_4573 [cytosol] → dGTP [cytosol] + pyruvate [cytosol]. (No2), no gene assigned.
- 2.35007e-07 prot_P30613 [extracellular] + pmet_HMR_4210 [cytosol] → pyruvate [cytosol] + UTP [cytosol]. (No2), no gene assigned.
- 2.35007e-07 prot_P30613 [extracellular] + pmet_HMR_6627 [cytosol] → dTTP [cytosol] + pyruvate [cytosol]. (No2), no gene assigned.
- 2.35007e-07 prot_P30613 [extracellular] + pmet_HMR_6627_REV [cytosol] → dTDP [cytosol] + PEP [cytosol]. (reversible) (No2), no gene assigned.
- 27.9029 prot_pool [peroxisome] → prot_P30793 [extracellular]. draw_prot_P30793, encoded by GCH1.
- GTP [cytosol] + H2O [cytosol] + 0.00712251 prot_P30793 [extracellular] → 6-[(1S,2R)-1,2-dihydroxy-3-triphosphooxypropyl]-7,8-dihydropterin [cytosol] + formate [cytosol]. (No1), encoded by GCH1.
- GTP [nucleus] + H2O [nucleus] + 0.00712251 prot_P30793 [extracellular] → 6-[(1S,2R)-1,2-dihydroxy-3-triphosphooxypropyl]-7,8-dihydropterin [nucleus] + formate [nucleus]. (No1), encoded by GCH1.
- 6-[(1S,2R)-1,2-dihydroxy-3-triphosphooxypropyl]-7,8-dihydropterin [nucleus] + 0.00868056 prot_Q03393 [extracellular] → 6-pyruvoyltetrahydropterin [nucleus] + triphosphate [nucleus]. (No1), encoded by PTS.
- 6-pyruvoyltetrahydropterin [nucleus] + 2 H+ [nucleus] + 2 NADPH [nucleus] + 0.000172533 prot_P35270 [extracellular] → 2 NADP+ [nucleus] + tetrahydrobiopterin [nucleus]. (No1), encoded by SPR.
- 6-[(1S,2R)-1,2-dihydroxy-3-triphosphooxypropyl]-7,8-dihydropterin [nucleus] + H2O [nucleus] + 0.00712251 prot_P30793 [extracellular] → 2,5-diamino-6-(5-triphosphoryl-3,4-trihydroxy-2-oxopentyl)-amino-4-oxopyrimidine [nucleus]. (reversible) (No1), encoded by GCH1.
- 2,5-diamino-6-(5-triphosphoryl-3,4-trihydroxy-2-oxopentyl)-amino-4-oxopyrimidine [nucleus] + 0.00712251 prot_P30793 [extracellular] → 6-[(1S,2R)-1,2-dihydroxy-3-triphosphooxypropyl]-7,8-dihydropterin [nucleus] + H2O [nucleus]. (No1), encoded by GCH1.
- 2,5-diamino-6-(5-triphosphoryl-3,4-trihydroxy-2-oxopentyl)-amino-4-oxopyrimidine [nucleus] + 0.00712251 prot_P30793 [extracellular] → 2,5-diaminopyrimidine nucleoside triphosphate [nucleus]. (No1), encoded by GCH1.
- 2,5-diaminopyrimidine nucleoside triphosphate [nucleus] + formate [nucleus] + 0.00712251 prot_P30793 [extracellular] → formamidopyrimidine nucleoside triphosphate [nucleus] + H2O [nucleus]. (No1), encoded by GCH1.
- formamidopyrimidine nucleoside triphosphate [nucleus] + H2O [nucleus] + 0.00712251 prot_P30793 [extracellular] → 2,5-diaminopyrimidine nucleoside triphosphate [nucleus] + formate [nucleus]. (reversible) (No1), encoded by GCH1.
- 2,5-diaminopyrimidine nucleoside triphosphate [nucleus] + 0.00712251 prot_P30793 [extracellular] → 2,5-diamino-6-(5-triphosphoryl-3,4-trihydroxy-2-oxopentyl)-amino-4-oxopyrimidine [nucleus]. (reversible) (No1), encoded by GCH1.
- GTP [cytosol] + H2O [cytosol] + 0.00712251 prot_P30793 [extracellular] → formamidopyrimidine nucleoside triphosphate [cytosol]. (No1), encoded by GCH1.
- GTP [nucleus] + H2O [nucleus] + 0.00712251 prot_P30793 [extracellular] → formamidopyrimidine nucleoside triphosphate [nucleus]. (No1), encoded by GCH1.
- 57.2056 prot_pool [peroxisome] → prot_P30837 [extracellular]. draw_prot_P30837, encoded by ALDH1B1.
- pmet_HMR_8357 [mitochondria] + 1.41004e-05 prot_P30837 [extracellular] → acetate [mitochondria] + H+ [mitochondria] + NADH [mitochondria]. (No3), no gene assigned.
- 7.93651e-05 prot_P30837 [extracellular] + pmet_HMR_8504 [cytosol] → D-lactate [cytosol] + H+ [cytosol] + NADH [cytosol]. (No3), no gene assigned.
- 7.93651e-05 prot_P30837 [extracellular] + pmet_HMR_8506 [mitochondria] → H+ [mitochondria] + L-lactate [mitochondria] + NADH [mitochondria]. (No3), no gene assigned.
- 7.93651e-05 prot_P30837 [extracellular] + pmet_HMR_8605 [cytosol] → 4-acetamidobutanoate [cytosol] + H+ [cytosol] + NADH [cytosol]. (No3), no gene assigned.
- 7.93651e-05 prot_P30837 [extracellular] + pmet_HMR_8784 [cytosol] → H+ [cytosol] + imidazole-4-acetate [cytosol] + NADH [cytosol]. (No3), no gene assigned.
- 7.93651e-05 prot_P30837 [extracellular] + pmet_HMR_8786 [mitochondria] → H+ [mitochondria] + imidazole-4-acetate [mitochondria] + NADH [mitochondria]. (No2), no gene assigned.
- 2.45821e-05 prot_P30837 [extracellular] + pmet_HMR_8563 [mitochondria] → H+ [mitochondria] + indoleacetate [mitochondria] + NADH [mitochondria]. (No2), no gene assigned.
- 7.93651e-05 prot_P30837 [extracellular] + pmet_HMR_4797 [cytosol] → H+ [cytosol] + methylmalonate [cytosol] + NADH [cytosol]. (No3), no gene assigned.
- 2.45821e-05 prot_P30837 [extracellular] + pmet_HMR_6714 [cytosol] → H+ [cytosol] + indoleacetate [cytosol] + NADH [cytosol]. (No3), no gene assigned.
- 7.48727e-05 prot_P30837 [extracellular] + pmet_HMR_4079 [cytosol] → beta-alanine [cytosol] + H+ [cytosol] + NADPH [cytosol]. (No3), no gene assigned.
- 7.93651e-05 prot_P30837 [extracellular] + pmet_HMR_7993 [cytosol] → beta-alanine [cytosol] + H+ [cytosol] + NADH [cytosol]. (No3), no gene assigned.
- 7.93651e-05 prot_P30837 [extracellular] + pmet_HMR_3759 [mitochondria] → H+ [mitochondria] + methylmalonate [mitochondria] + NADH [mitochondria]. (No3), no gene assigned.
- 7.93651e-05 prot_P30837 [extracellular] + pmet_HMR_8778 [mitochondria] → glycolate [mitochondria] + H+ [mitochondria] + NADH [mitochondria]. (No3), no gene assigned.
- 1.15741e-06 prot_P30837 [extracellular] + pmet_HMR_1132 [cytosol] → 20-oxo-LTB4 [cytosol] + H2O [cytosol] + NAD+ [cytosol]. (No3), no gene assigned.
- 1.15741e-06 prot_P30837 [extracellular] + pmet_HMR_1133 [mitochondria] → 20-oxo-LTB4 [mitochondria] + H2O [mitochondria] + NAD+ [mitochondria]. (No3), no gene assigned.
- 1.15741e-06 prot_P30837 [extracellular] + pmet_HMR_1134 [endoplasmic reticulum] → 20-oxo-LTB4 [endoplasmic reticulum] + H2O [endoplasmic reticulum] + NAD+ [endoplasmic reticulum]. (No3), no gene assigned.
- 7.93651e-05 prot_P30837 [extracellular] + pmet_HMR_1289 [peroxisome] → 20-COOH-LTE4 [peroxisome] + H+ [peroxisome] + NADH [peroxisome]. (No3), no gene assigned.
- 7.93651e-05 prot_P30837 [extracellular] + pmet_HMR_0456 [cytosol] → glycerate [cytosol] + H+ [cytosol] + NADH [cytosol]. (No3), no gene assigned.
- 7.93651e-05 prot_P30837 [extracellular] + pmet_HMR_0459 [mitochondria] → glycerate [mitochondria] + H+ [mitochondria] + NADH [mitochondria]. (No3), no gene assigned.
- 7.93651e-05 prot_P30837 [extracellular] + pmet_HMR_1692 [cytosol] → 3alpha,7alpha-dihydroxy-5beta-cholestanate [cytosol] + H+ [cytosol] + NADH [cytosol]. (No3), no gene assigned.
- 7.93651e-05 prot_P30837 [extracellular] + pmet_HMR_4559 [cytosol] → 5-hydroxyindoleacetate [cytosol] + H+ [cytosol] + NADH [cytosol]. (No3), no gene assigned.
- 7.93651e-05 prot_P30837 [extracellular] + pmet_HMR_1132_REV [cytosol] → 20-COOH-LTB4 [cytosol] + H+ [cytosol] + NADH [cytosol]. (reversible) (No3), no gene assigned.
- 7.93651e-05 prot_P30837 [extracellular] + pmet_HMR_1133_REV [mitochondria] → 20-COOH-LTB4 [mitochondria] + H+ [mitochondria] + NADH [mitochondria]. (reversible) (No3), no gene assigned.
- 7.93651e-05 prot_P30837 [extracellular] + pmet_HMR_1134_REV [endoplasmic reticulum] → 20-COOH-LTB4 [endoplasmic reticulum] + H+ [endoplasmic reticulum] + NADH [endoplasmic reticulum]. (reversible) (No3), no gene assigned.
- 1.15741e-06 prot_P30837 [extracellular] + pmet_HMR_1692_REV [cytosol] → 3alpha,7alpha-dihydroxy-5beta-cholestan-26-al [cytosol] + H2O [cytosol] + NAD+ [cytosol]. (reversible) (No3), no gene assigned.
- 50.3945 prot_pool [peroxisome] → prot_P30838 [extracellular]. draw_prot_P30838, encoded by ALDH3A1.
- pmet_HMR_4283 [cytosol] + 7.15922e-06 prot_P30838 [extracellular] → acetate [cytosol] + H+ [cytosol] + NADPH [cytosol]. (No2), no gene assigned.
- 6.13196e-06 prot_P30838 [extracellular] + pmet_HMR_1568 [cytosol] → acetate [cytosol] + H+ [cytosol] + NADH [cytosol]. (No2), no gene assigned.
- 6.13196e-06 prot_P30838 [extracellular] + pmet_HMR_8503 [cytosol] → H+ [cytosol] + L-lactate [cytosol] + NADH [cytosol]. (No3), no gene assigned.
- 5.24109e-06 prot_P30838 [extracellular] + pmet_HMR_4841 [cytosol] → NAD+ [cytosol] + ribitol [cytosol]. (No2), no gene assigned.
- 6.13196e-06 prot_P30838 [extracellular] + pmet_HMR_4431 [cytosol] → H+ [cytosol] + methylimidazoleacetic acid [cytosol] + NADH [cytosol]. (No2), no gene assigned.
- 6.13196e-06 prot_P30838 [extracellular] + pmet_HMR_4683 [cytosol] → H+ [cytosol] + NADH [cytosol] + phenylacetate [cytosol]. (No2), no gene assigned.
- 6.13196e-06 prot_P30838 [extracellular] + pmet_HMR_4685 [mitochondria] → H+ [mitochondria] + NADH [mitochondria] + phenylacetate [mitochondria]. (No2), no gene assigned.
- 5.24109e-06 prot_P30838 [extracellular] + pmet_HMR_4686 [cytosol] → H2O [cytosol] + NADP+ [cytosol] + phenylacetaldehyde [cytosol]. (No2), no gene assigned.
- 5.24109e-06 prot_P30838 [extracellular] + pmet_HMR_4687 [mitochondria] → H2O [mitochondria] + NADP+ [mitochondria] + phenylacetaldehyde [mitochondria]. (No2), no gene assigned.
- 6.13196e-06 prot_P30838 [extracellular] + pmet_HMR_6748 [cytosol] → H+ [cytosol] + NADH [cytosol] + vanillylmandelate [cytosol]. (No2), no gene assigned.
- 7.15922e-06 prot_P30838 [extracellular] + pmet_HMR_6749 [cytosol] → H+ [cytosol] + NADPH [cytosol] + vanillylmandelate [cytosol]. (No2), no gene assigned.
- 6.13196e-06 prot_P30838 [extracellular] + pmet_HMR_6753 [cytosol] → 3,4-dihydroxymandelate [cytosol] + H+ [cytosol] + NADH [cytosol]. (No2), no gene assigned.
- 7.15922e-06 prot_P30838 [extracellular] + pmet_HMR_6754 [cytosol] → 3,4-dihydroxymandelate [cytosol] + H+ [cytosol] + NADPH [cytosol]. (No2), no gene assigned.
- 6.13196e-06 prot_P30838 [extracellular] + pmet_HMR_6760 [cytosol] → 3,4-dihydroxyphenylacetate [cytosol] + H+ [cytosol] + NADH [cytosol]. (No2), no gene assigned.
- 7.15922e-06 prot_P30838 [extracellular] + pmet_HMR_6761 [cytosol] → 3,4-dihydroxyphenylacetate [cytosol] + H+ [cytosol] + NADPH [cytosol]. (No2), no gene assigned.
- 6.13196e-06 prot_P30838 [extracellular] + pmet_HMR_6766 [cytosol] → H+ [cytosol] + homovanillate [cytosol] + NADH [cytosol]. (No2), no gene assigned.
- 7.15922e-06 prot_P30838 [extracellular] + pmet_HMR_6767 [cytosol] → H+ [cytosol] + homovanillate [cytosol] + NADPH [cytosol]. (No2), no gene assigned.
- 6.13196e-06 prot_P30838 [extracellular] + pmet_HMR_6790 [cytosol] → 4-hydroxyphenylacetate [cytosol] + H+ [cytosol] + NADH [cytosol]. (No2), no gene assigned.
- 7.15922e-06 prot_P30838 [extracellular] + pmet_HMR_6791 [cytosol] → 4-hydroxyphenylacetate [cytosol] + H+ [cytosol] + NADPH [cytosol]. (No2), no gene assigned.
- 6.13196e-06 prot_P30838 [extracellular] + pmet_HMR_8775 [cytosol] → glycolate [cytosol] + H+ [cytosol] + NADH [cytosol]. (No3), no gene assigned.
- glycolate [cytosol] + NADP+ [cytosol] + 4.14594e-06 prot_Q9UBQ7 [extracellular] → glyoxalate [cytosol] + H+ [cytosol] + NADPH [cytosol]. (reversible) (No1), encoded by GRHPR.
- glyoxalate [cytosol] + H+ [cytosol] + NADPH [cytosol] + 3.30295e-06 prot_Q9UBQ7 [extracellular] → glycolate [cytosol] + NADP+ [cytosol]. (No1), encoded by GRHPR.
- 6.13196e-06 prot_P30838 [extracellular] + pmet_HMR_7035 [cytosol] → H+ [cytosol] + NADH [cytosol] + trichloroacetate [cytosol]. (No2), no gene assigned.
- GDP [cytosol] + GTP [mitochondria] + 5.24109e-06 prot_P30838 [extracellular] → GDP [mitochondria] + GTP [cytosol]. (No1), encoded by ALDH3A1.
- 6.13196e-06 prot_P30838 [extracellular] + pmet_HMR_4841_REV [cytosol] → H+ [cytosol] + NADH [cytosol] + ribose [cytosol]. (reversible) (No2), no gene assigned.
- 7.15922e-06 prot_P30838 [extracellular] + pmet_HMR_4686_REV [cytosol] → H+ [cytosol] + NADPH [cytosol] + phenylacetate [cytosol]. (reversible) (No2), no gene assigned.
- 7.15922e-06 prot_P30838 [extracellular] + pmet_HMR_4687_REV [mitochondria] → H+ [mitochondria] + NADPH [mitochondria] + phenylacetate [mitochondria]. (reversible) (No2), no gene assigned.
- GDP [mitochondria] + GTP [cytosol] + 5.24109e-06 prot_P30838 [extracellular] → GDP [cytosol] + GTP [mitochondria]. (reversible) (No1), encoded by ALDH3A1.
- 133.895 prot_pool [peroxisome] → prot_P30876 [extracellular]. draw_prot_P30876, encoded by POLR2B.
- pmet_HMR_7161 [cytosol] + 9.27644e-07 prot_P30876 [extracellular] → PPi [cytosol] + RNA [cytosol]. (No4), no gene assigned.
- 72.6908 prot_pool [peroxisome] → prot_P31040 [extracellular]. draw_prot_P31040, encoded by SDHA.
- pmet_HMR_4652 [mitochondria] + 3.48967e-06 prot_P31040 [extracellular] → succinate [mitochondria] + ubiquinone [mitochondria]. (No1), no gene assigned.
- 3.48967e-06 prot_P31040 [extracellular] + pmet_HMR_8743 [mitochondria] → FAD [mitochondria] + succinate [mitochondria]. (No1), no gene assigned.
- 1.66334e-06 prot_P31040 [extracellular] + pmet_HMR_4652_REV [mitochondria] → fumarate [mitochondria] + ubiquinol [mitochondria]. (reversible) (No1), no gene assigned.
- 1.66334e-06 prot_P31040 [extracellular] + pmet_HMR_8743_REV [mitochondria] → FADH2 [mitochondria] + fumarate [mitochondria]. (reversible) (No1), no gene assigned.
- 43.6602 prot_pool [peroxisome] → prot_P31153 [extracellular]. draw_prot_P31153, encoded by MAT2A.
- pmet_HMR_3875 [cytosol] + 3.14584 prot_P31153 [extracellular] → Pi [cytosol] + PPi [cytosol] + SAM [cytosol]. (No3), no gene assigned.
- 3.14584 prot_P31153 [extracellular] + pmet_HMR_7139 [cytosol] → Pi [cytosol] + PPi [cytosol] + se-adenosylselenomethionine [cytosol]. (No3), no gene assigned.
- 4.17084e-07 prot_P31153 [extracellular] + pmet_HMR_7139_REV [cytosol] → ATP [cytosol] + H+ [cytosol] + H2O [cytosol] + selenomethionine [cytosol]. (reversible) (No3), no gene assigned.
- 43.0725 prot_pool [peroxisome] → prot_P31321 [extracellular]. draw_prot_P31321, encoded by PRKAR1B.
- pmet_HMR_9577 [cytosol] + 2.13675e-06 prot_P31321 [extracellular] → ADP [cytosol] + phosphoprotein [cytosol]. (No254), no gene assigned.
- 164.938 prot_pool [peroxisome] → prot_P31327 [extracellular]. draw_prot_P31327, encoded by CPS1.
- 2 ATP [mitochondria] + CO2 [mitochondria] + H2O [mitochondria] + NH3 [mitochondria] + 4.84778e-05 prot_P31327 [extracellular] → 2 ADP [mitochondria] + carbamoyl-phosphate [mitochondria] + Pi [mitochondria]. (No1), encoded by CPS1.
- 2 ATP [mitochondria] + H+ [mitochondria] + HCO3- [mitochondria] + NH3 [mitochondria] + 4.84778e-05 prot_P31327 [extracellular] → 2 ADP [mitochondria] + carbamoyl-phosphate [mitochondria] + Pi [mitochondria]. (No1), encoded by CPS1.
- 44.8772 prot_pool [peroxisome] → prot_P31350 [extracellular]. draw_prot_P31350, encoded by RRM2.
- pmet_HMR_4611 [cytosol] + 0.000957854 prot_P31350 [extracellular] → dATP [cytosol] + H2O [cytosol] + oxidized thioredoxin [cytosol]. (No4), no gene assigned.
- 0.000957854 prot_P31350 [extracellular] + pmet_HMR_4612 [cytosol] → dADP [cytosol] + H2O [cytosol] + oxidized thioredoxin [cytosol]. (No4), no gene assigned.
- 0.000957854 prot_P31350 [extracellular] + pmet_HMR_4614 [cytosol] → dGTP [cytosol] + H2O [cytosol] + oxidized thioredoxin [cytosol]. (No4), no gene assigned.
- 0.000957854 prot_P31350 [extracellular] + pmet_HMR_4615 [cytosol] → dGDP [cytosol] + H2O [cytosol] + oxidized thioredoxin [cytosol]. (No4), no gene assigned.
- 0.000957854 prot_P31350 [extracellular] + pmet_HMR_4617 [cytosol] → dCTP [cytosol] + H2O [cytosol] + oxidized thioredoxin [cytosol]. (No4), no gene assigned.
- 0.000957854 prot_P31350 [extracellular] + pmet_HMR_4618 [cytosol] → dUTP [cytosol] + H2O [cytosol] + oxidized thioredoxin [cytosol]. (No4), no gene assigned.
- 0.000957854 prot_P31350 [extracellular] + pmet_HMR_4619 [cytosol] → dCDP [cytosol] + H2O [cytosol] + oxidized thioredoxin [cytosol]. (No4), no gene assigned.
- 0.000957854 prot_P31350 [extracellular] + pmet_HMR_4621 [cytosol] → dUDP [cytosol] + H2O [cytosol] + oxidized thioredoxin [cytosol]. (No4), no gene assigned.
- 0.000957854 prot_P31350 [extracellular] + pmet_HMR_6621 [mitochondria] → thioredoxin [mitochondria] + UTP [mitochondria]. (No4), no gene assigned.
- 0.000957854 prot_P31350 [extracellular] + pmet_HMR_6622 [nucleus] → dUTP [nucleus] + H2O [nucleus] + oxidized thioredoxin [nucleus]. (No4), no gene assigned.
- 0.000957854 prot_P31350 [extracellular] + pmet_HMR_6621_REV [mitochondria] → dUTP [mitochondria] + H2O [mitochondria] + oxidized thioredoxin [mitochondria]. (reversible) (No4), no gene assigned.
- 55.6857 prot_pool [peroxisome] → prot_P31749 [extracellular]. draw_prot_P31749, encoded by AKT1.
- pmet_HMR_9577 [cytosol] + 1.73611 prot_P31749 [extracellular] → ADP [cytosol] + phosphoprotein [cytosol]. (No163), no gene assigned.
- 55.7682 prot_pool [peroxisome] → prot_P31751 [extracellular]. draw_prot_P31751, encoded by AKT2.
- pmet_HMR_9577 [cytosol] + 1.73611 prot_P31751 [extracellular] → ADP [cytosol] + phosphoprotein [cytosol]. (No73), no gene assigned.
- 52.6454 prot_pool [peroxisome] → prot_P31930 [extracellular]. draw_prot_P31930, encoded by UQCRC1.
- pmet_HMR_6918 [mitochondria] + 1.98413e-06 prot_P31930 [extracellular] → 2 ferrocytochrome C [mitochondria] + 4 H+ [cytosol] + ubiquinone [mitochondria]. (No1), no gene assigned.
- 35.3287 prot_pool [peroxisome] → prot_P31937 [extracellular]. draw_prot_P31937, encoded by HIBADH.
- pmet_HMR_3757 [mitochondria] + 1.83959e-05 prot_P31937 [extracellular] → 2-methyl-3-oxopropanoate [mitochondria] + H+ [mitochondria] + NADH [mitochondria]. (No2), no gene assigned.
- 64.6153 prot_pool [peroxisome] → prot_P31939 [extracellular]. draw_prot_P31939, encoded by ATIC.
- 140.001 prot_pool [peroxisome] → prot_P32004 [extracellular]. draw_prot_P32004, encoded by L1CAM.
- pmet_HMR_1659 [cytosol] + 1.07666e-06 prot_P32004 [extracellular] → ADP [cytosol] + choloyl-CoA [peroxisome] + Pi [cytosol]. (No8), no gene assigned.
- 1.07666e-06 prot_P32004 [extracellular] + pmet_HMR_3008 [cytosol] → ADP [cytosol] + Pi [cytosol] + propanoyl-CoA [peroxisome]. (No8), no gene assigned.
- 1.07666e-06 prot_P32004 [extracellular] + pmet_HMR_3011 [cytosol] → ADP [cytosol] + palmitoyl-CoA [peroxisome] + Pi [cytosol]. (No8), no gene assigned.
- 1.07666e-06 prot_P32004 [extracellular] + pmet_HMR_3013 [cytosol] → ADP [cytosol] + linoleoyl-CoA [peroxisome] + Pi [cytosol]. (No8), no gene assigned.
- 1.07666e-06 prot_P32004 [extracellular] + pmet_HMR_3014 [cytosol] → ADP [cytosol] + arachidonyl-CoA [peroxisome] + Pi [cytosol]. (No8), no gene assigned.
- 1.07666e-06 prot_P32004 [extracellular] + pmet_HMR_3017 [cytosol] → (13Z)-eicosenoyl-CoA [peroxisome] + ADP [cytosol] + Pi [cytosol]. (No8), no gene assigned.
- 112.851 prot_pool [peroxisome] → prot_P32019 [extracellular]. draw_prot_P32019, encoded by INPP5B.
- pmet_HMR_6552 [cytosol] + 0.000128156 prot_P32019 [extracellular] → 1-phosphatidyl-1D-myo-inositol-4-phosphate [cytosol] + Pi [cytosol]. (No5), no gene assigned.
- 21.8916 prot_pool [peroxisome] → prot_P32119 [extracellular]. draw_prot_P32119, encoded by PRDX2.
- pmet_HMR_4116 [cytosol] + 2.90259e-07 prot_P32119 [extracellular] → GSSG [cytosol] + 2 H2O [cytosol]. (No8), no gene assigned.
- 2.90259e-07 prot_P32119 [extracellular] + pmet_HMR_4121 [mitochondria] → GSSG [mitochondria] + 2 H2O [mitochondria]. (No8), no gene assigned.
- 61.244 prot_pool [peroxisome] → prot_P32189 [extracellular]. draw_prot_P32189, encoded by GK.
- pmet_HMR_0448 [mitochondria] + 1.66334e-07 prot_P32189 [extracellular] → ADP [mitochondria] + sn-glycerol-3-phosphate [mitochondria]. (No2), no gene assigned.
- 1.66334e-07 prot_P32189 [extracellular] + pmet_HMR_0450 [cytosol] → ADP [cytosol] + sn-glycerol-3-phosphate [cytosol]. (No2), no gene assigned.
- 16.1845 prot_pool [peroxisome] → prot_P32320 [extracellular]. draw_prot_P32320, encoded by CDA.
- 20.0158 prot_pool [peroxisome] → prot_P32321 [extracellular]. draw_prot_P32321, encoded by DCTD.
- 33.3605 prot_pool [peroxisome] → prot_P32322 [extracellular]. draw_prot_P32322, encoded by PYCR1.
- pmet_HMR_3833 [cytosol] + 3.75375e-06 prot_P32322 [extracellular] → NADP+ [cytosol] + proline [cytosol]. (No3), no gene assigned.
- FAD [cytosol] + proline [cytosol] + 8.29187e-06 prot_Q9UF12 [extracellular] → 1-pyrroline-5-carboxylate [cytosol] + FADH2 [cytosol]. (No1), encoded by PRODH2.
- 1.27421e-06 prot_P32322 [extracellular] + pmet_HMR_3835 [cytosol] → NAD+ [cytosol] + proline [cytosol]. (No3), no gene assigned.
- 1.27421e-06 prot_P32322 [extracellular] + pmet_HMR_3837 [mitochondria] → NAD+ [mitochondria] + proline [mitochondria]. (No3), no gene assigned.
- 1.27421e-06 prot_P32322 [extracellular] + pmet_HMR_4778 [cytosol] → H+ [cytosol] + L-1-pyrroline-3-hydroxy-5-carboxylate [cytosol] + NADH [cytosol]. (No3), no gene assigned.
- 1.27421e-06 prot_P32322 [extracellular] + pmet_HMR_4779 [mitochondria] → H+ [mitochondria] + L-1-pyrroline-3-hydroxy-5-carboxylate [mitochondria] + NADH [mitochondria]. (No3), no gene assigned.
- 5.05051e-06 prot_P32322 [extracellular] + pmet_HMR_4780 [cytosol] → H+ [cytosol] + L-1-pyrroline-3-hydroxy-5-carboxylate [cytosol] + NADPH [cytosol]. (No3), no gene assigned.
- 5.05051e-06 prot_P32322 [extracellular] + pmet_HMR_4781 [mitochondria] → H+ [mitochondria] + L-1-pyrroline-3-hydroxy-5-carboxylate [mitochondria] + NADPH [mitochondria]. (No3), no gene assigned.
- 3.75375e-06 prot_P32322 [extracellular] + pmet_HMR_8609 [mitochondria] → NADP+ [mitochondria] + proline [mitochondria]. (No3), no gene assigned.
- 44.9338 prot_pool [peroxisome] → prot_P32754 [extracellular]. draw_prot_P32754, encoded by HPD.
- 77.9426 prot_pool [peroxisome] → prot_P33121 [extracellular]. draw_prot_P33121, encoded by ACSL1.
- pmet_HMR_0188 [cytosol] + 0.000231481 prot_P33121 [extracellular] → ATP [cytosol] + CoA [cytosol] + lauric acid [cytosol]. (No4), no gene assigned.
- 0.000231481 prot_P33121 [extracellular] + pmet_HMR_0192 [cytosol] → ATP [cytosol] + CoA [cytosol] + tridecylic acid [cytosol]. (No4), no gene assigned.
- 0.000231481 prot_P33121 [extracellular] + pmet_HMR_0196 [cytosol] → ATP [cytosol] + CoA [cytosol] + myristic acid [cytosol]. (No4), no gene assigned.
- 0.00957854 prot_P33121 [extracellular] + pmet_HMR_0200 [cytosol] → (9E)-tetradecenoyl-CoA [cytosol] + AMP [cytosol] + PPi [cytosol]. (No4), no gene assigned.
- 0.00957854 prot_P33121 [extracellular] + pmet_HMR_0204 [cytosol] → (7Z)-tetradecenoyl-CoA [cytosol] + AMP [cytosol] + PPi [cytosol]. (No4), no gene assigned.
- 0.000231481 prot_P33121 [extracellular] + pmet_HMR_0209 [cytosol] → ATP [cytosol] + CoA [cytosol] + physeteric acid [cytosol]. (No4), no gene assigned.
- 0.000231481 prot_P33121 [extracellular] + pmet_HMR_0213 [cytosol] → ATP [cytosol] + CoA [cytosol] + pentadecylic acid [cytosol]. (No4), no gene assigned.
- 0.000231481 prot_P33121 [extracellular] + pmet_HMR_0217 [cytosol] → ATP [cytosol] + CoA [cytosol] + palmitate [cytosol]. (No4), no gene assigned.
- 0.000231481 prot_P33121 [extracellular] + pmet_HMR_0226 [cytosol] → ATP [cytosol] + CoA [cytosol] + palmitolate [cytosol]. (No4), no gene assigned.
- 0.000231481 prot_P33121 [extracellular] + pmet_HMR_0233 [cytosol] → 7-palmitoleic acid [cytosol] + ATP [cytosol] + CoA [cytosol]. (No4), no gene assigned.
- 0.000231481 prot_P33121 [extracellular] + pmet_HMR_0237 [cytosol] → ATP [cytosol] + CoA [cytosol] + margaric acid [cytosol]. (No4), no gene assigned.
- 0.00957854 prot_P33121 [extracellular] + pmet_HMR_0241 [cytosol] → (10Z)-heptadecenoyl-CoA [cytosol] + AMP [cytosol] + PPi [cytosol]. (No4), no gene assigned.
- 0.000231481 prot_P33121 [extracellular] + pmet_HMR_0245 [cytosol] → 9-heptadecylenic acid [cytosol] + ATP [cytosol] + CoA [cytosol]. (No4), no gene assigned.
- 0.000231481 prot_P33121 [extracellular] + pmet_HMR_0249 [cytosol] → ATP [cytosol] + CoA [cytosol] + stearate [cytosol]. (No5), no gene assigned.
- 0.00957854 prot_P33121 [extracellular] + pmet_HMR_0255 [cytosol] → (13Z)-octadecenoyl-CoA [cytosol] + AMP [cytosol] + PPi [cytosol]. (No4), no gene assigned.
- 0.000231481 prot_P33121 [extracellular] + pmet_HMR_0259 [cytosol] → ATP [cytosol] + cis-vaccenic acid [cytosol] + CoA [cytosol]. (No4), no gene assigned.
- 0.00957854 prot_P33121 [extracellular] + pmet_HMR_0263 [cytosol] → AMP [cytosol] + oleoyl-CoA [cytosol] + PPi [cytosol]. (No4), no gene assigned.
- 0.000231481 prot_P33121 [extracellular] + pmet_HMR_0267 [cytosol] → ATP [cytosol] + CoA [cytosol] + elaidate [cytosol]. (No4), no gene assigned.
- 0.000231481 prot_P33121 [extracellular] + pmet_HMR_0271 [cytosol] → (7Z)-octadecenoic acid [cytosol] + ATP [cytosol] + CoA [cytosol]. (No4), no gene assigned.